Reactions with no subsystem in Saccharomyces cerevisiae S288C (part 14 of 121)
Subsystem of modelSCE_PHO (edkerk/pcSecYeastSpecies), a genome-scale metabolic model of Saccharomyces cerevisiae S288C. It holds 21266 reactions and 874 genes.

2778. IPS phospholipase C
   H2O + inositol phosphomannosylinositol phosphoceramide C (C26) => ceramide-3 (C26) + mannose-(1D-myo-inositol 1-phosphate)2  (endoplasmic reticulum)
   Genes: ISC1 [YER019W]

2779. IPS phospholipase C
   H2O + inositol phosphomannosylinositol phosphoceramide D (C24) => ceramide-4 (C24) + mannose-(1D-myo-inositol 1-phosphate)2  (endoplasmic reticulum)
   Genes: ISC1 [YER019W]

2780. IPS phospholipase C
   H2O + inositol phosphomannosylinositol phosphoceramide D (C26) => ceramide-4 (C26) + mannose-(1D-myo-inositol 1-phosphate)2  (endoplasmic reticulum)
   Genes: ISC1 [YER019W]

2781. IPS phospholipase C
   H2O + inositol-P-ceramide A (C24) => 1D-myo-inositol 3-phosphate + ceramide-1 (C24)  (mitochondrion)
   Genes: ISC1 [YER019W]

2782. IPS phospholipase C
   H2O + inositol-P-ceramide A (C26) => 1D-myo-inositol 3-phosphate + ceramide-1 (C26)  (mitochondrion)
   Genes: ISC1 [YER019W]

2783. IPS phospholipase C
   H2O + inositol-P-ceramide B' (C24) => 1D-myo-inositol 3-phosphate + ceramide-2' (C24)  (mitochondrion)
   Genes: ISC1 [YER019W]

2784. IPS phospholipase C
   H2O + inositol-P-ceramide B' (C26) => 1D-myo-inositol 3-phosphate + ceramide-2' (C26)  (mitochondrion)
   Genes: ISC1 [YER019W]

2785. IPS phospholipase C
   H2O + inositol-P-ceramide B (C24) => 1D-myo-inositol 3-phosphate + ceramide-2 (C24)  (mitochondrion)
   Genes: ISC1 [YER019W]

2786. IPS phospholipase C
   H2O + inositol-P-ceramide B (C26) => 1D-myo-inositol 3-phosphate + ceramide-2 (C26)  (mitochondrion)
   Genes: ISC1 [YER019W]

2787. IPS phospholipase C
   H2O + inositol-P-ceramide C (C24) => 1D-myo-inositol 3-phosphate + ceramide-3 (C24)  (mitochondrion)
   Genes: ISC1 [YER019W]

2788. IPS phospholipase C
   H2O + inositol-P-ceramide C (C26) => 1D-myo-inositol 3-phosphate + ceramide-3 (C26)  (mitochondrion)
   Genes: ISC1 [YER019W]

2789. IPS phospholipase C
   H2O + inositol-P-ceramide D (C24) => 1D-myo-inositol 3-phosphate + ceramide-4 (C24)  (mitochondrion)
   Genes: ISC1 [YER019W]

2790. IPS phospholipase C
   H2O + inositol-P-ceramide D (C26) => 1D-myo-inositol 3-phosphate + ceramide-4 (C26)  (mitochondrion)
   Genes: ISC1 [YER019W]

2791. IPS phospholipase C
   H2O + mannosylinositol phosphorylceramide A (C24) => ceramide-1 (C24) + mannose-1D-myo-inositol 1-phosphate  (mitochondrion)
   Genes: ISC1 [YER019W]

2792. IPS phospholipase C
   H2O + mannosylinositol phosphorylceramide A (C26) => ceramide-1 (C26) + mannose-1D-myo-inositol 1-phosphate  (mitochondrion)
   Genes: ISC1 [YER019W]

2793. IPS phospholipase C
   H2O + mannosylinositol phosphorylceramide B' (C24) => ceramide-2' (C24) + mannose-1D-myo-inositol 1-phosphate  (mitochondrion)
   Genes: ISC1 [YER019W]

2794. IPS phospholipase C
   H2O + mannosylinositol phosphorylceramide B' (C26) => ceramide-2' (C26) + mannose-1D-myo-inositol 1-phosphate  (mitochondrion)
   Genes: ISC1 [YER019W]

2795. IPS phospholipase C
   H2O + mannosylinositol phosphorylceramide B (C24) => ceramide-2 (C24) + mannose-1D-myo-inositol 1-phosphate  (mitochondrion)
   Genes: ISC1 [YER019W]

2796. IPS phospholipase C
   H2O + mannosylinositol phosphorylceramide B (C26) => ceramide-2 (C26) + mannose-1D-myo-inositol 1-phosphate  (mitochondrion)
   Genes: ISC1 [YER019W]

2797. IPS phospholipase C
   H2O + mannosylinositol phosphorylceramide C (C24) => ceramide-3 (C24) + mannose-1D-myo-inositol 1-phosphate  (mitochondrion)
   Genes: ISC1 [YER019W]

2798. IPS phospholipase C
   H2O + mannosylinositol phosphorylceramide C (C26) => ceramide-3 (C26) + mannose-1D-myo-inositol 1-phosphate  (mitochondrion)
   Genes: ISC1 [YER019W]

2799. IPS phospholipase C
   H2O + mannosylinositol phosphorylceramide D (C24) => ceramide-4 (C24) + mannose-1D-myo-inositol 1-phosphate  (mitochondrion)
   Genes: ISC1 [YER019W]

2800. IPS phospholipase C
   H2O + mannosylinositol phosphorylceramide D (C26) => ceramide-4 (C26) + mannose-1D-myo-inositol 1-phosphate  (mitochondrion)
   Genes: ISC1 [YER019W]

2801. IPS phospholipase C
   H2O + inositol phosphomannosylinositol phosphoceramide A (C24) => ceramide-1 (C24) + mannose-(1D-myo-inositol 1-phosphate)2  (mitochondrion)
   Genes: ISC1 [YER019W]

2802. IPS phospholipase C
   H2O + inositol phosphomannosylinositol phosphoceramide A (C26) => ceramide-1 (C26) + mannose-(1D-myo-inositol 1-phosphate)2  (mitochondrion)
   Genes: ISC1 [YER019W]

2803. IPS phospholipase C
   H2O + inositol phosphomannosylinositol phosphoceramide B' (C24) => ceramide-2' (C24) + mannose-(1D-myo-inositol 1-phosphate)2  (mitochondrion)
   Genes: ISC1 [YER019W]

2804. IPS phospholipase C
   H2O + inositol phosphomannosylinositol phosphoceramide B' (C26) => ceramide-2' (C26) + mannose-(1D-myo-inositol 1-phosphate)2  (mitochondrion)
   Genes: ISC1 [YER019W]

2805. IPS phospholipase C
   H2O + inositol phosphomannosylinositol phosphoceramide B (C24) => ceramide-2 (C24) + mannose-(1D-myo-inositol 1-phosphate)2  (mitochondrion)
   Genes: ISC1 [YER019W]

2806. IPS phospholipase C
   H2O + inositol phosphomannosylinositol phosphoceramide B (C26) => ceramide-2 (C26) + mannose-(1D-myo-inositol 1-phosphate)2  (mitochondrion)
   Genes: ISC1 [YER019W]

2807. IPS phospholipase C
   H2O + inositol phosphomannosylinositol phosphoceramide C (C24) => ceramide-3 (C24) + mannose-(1D-myo-inositol 1-phosphate)2  (mitochondrion)
   Genes: ISC1 [YER019W]

2808. IPS phospholipase C
   H2O + inositol phosphomannosylinositol phosphoceramide C (C26) => ceramide-3 (C26) + mannose-(1D-myo-inositol 1-phosphate)2  (mitochondrion)
   Genes: ISC1 [YER019W]

2809. IPS phospholipase C
   H2O + inositol phosphomannosylinositol phosphoceramide D (C24) => ceramide-4 (C24) + mannose-(1D-myo-inositol 1-phosphate)2  (mitochondrion)
   Genes: ISC1 [YER019W]

2810. IPS phospholipase C
   H2O + inositol phosphomannosylinositol phosphoceramide D (C26) => ceramide-4 (C26) + mannose-(1D-myo-inositol 1-phosphate)2  (mitochondrion)
   Genes: ISC1 [YER019W]

2811. IPS phospholipase C
   H2O + inositol-P-ceramide A (C24) => ceramide-1 (C24) + 1D-myo-inositol 1-phosphate  (endoplasmic reticulum)
   Genes: ISC1 [YER019W]

2812. IPS phospholipase C
   H2O + inositol-P-ceramide A (C26) => ceramide-1 (C26) + 1D-myo-inositol 1-phosphate  (endoplasmic reticulum)
   Genes: ISC1 [YER019W]

2813. IPS phospholipase C
   H2O + inositol-P-ceramide B' (C24) => ceramide-2' (C24) + 1D-myo-inositol 1-phosphate  (endoplasmic reticulum)
   Genes: ISC1 [YER019W]

2814. IPS phospholipase C
   H2O + inositol-P-ceramide B' (C26) => ceramide-2' (C26) + 1D-myo-inositol 1-phosphate  (endoplasmic reticulum)
   Genes: ISC1 [YER019W]

2815. IPS phospholipase C
   H2O + inositol-P-ceramide B (C24) => ceramide-2 (C24) + 1D-myo-inositol 1-phosphate  (endoplasmic reticulum)
   Genes: ISC1 [YER019W]

2816. IPS phospholipase C
   H2O + inositol-P-ceramide B (C26) => ceramide-2 (C26) + 1D-myo-inositol 1-phosphate  (endoplasmic reticulum)
   Genes: ISC1 [YER019W]

2817. IPS phospholipase C
   H2O + inositol-P-ceramide C (C24) => ceramide-3 (C24) + 1D-myo-inositol 1-phosphate  (endoplasmic reticulum)
   Genes: ISC1 [YER019W]

2818. IPS phospholipase C
   H2O + inositol-P-ceramide C (C26) => ceramide-3 (C26) + 1D-myo-inositol 1-phosphate  (endoplasmic reticulum)
   Genes: ISC1 [YER019W]

2819. IPS phospholipase C
   H2O + inositol-P-ceramide D (C24) => ceramide-4 (C24) + 1D-myo-inositol 1-phosphate  (endoplasmic reticulum)
   Genes: ISC1 [YER019W]

2820. IPS phospholipase C
   H2O + inositol-P-ceramide D (C26) => ceramide-4 (C26) + 1D-myo-inositol 1-phosphate  (endoplasmic reticulum)
   Genes: ISC1 [YER019W]

2821. L-asparaginase
   H2O + L-asparagine => ammonium + L-aspartate  (extracellular)
   Genes: ASP3-1 [YLR155C]

2822. L-asparaginase
   H2O + L-asparagine => ammonium + L-aspartate  (extracellular)
   Genes: ASP3-2 [YLR157C]

2823. L-asparaginase
   H2O + L-asparagine => ammonium + L-aspartate  (extracellular)
   Genes: ASP3-3 [YLR158C]

2824. L-asparaginase
   H2O + L-asparagine => ammonium + L-aspartate  (extracellular)
   Genes: ASP3-4 [YLR160C]

2825. L-hydroxyproline reductase (NADP)
   2 H+ + NADPH + 1-pyrroline-3-hydroxy-5-carboxylic acid => NADP(+) + L-proline  (cytoplasm)
   Genes: PRO3 [YER023W]

2826. L-sorbitol dehydrogenase (L-sorbose-producing)
   NAD + L-glucitol => H+ + NADH + L-sorbose  (cytoplasm)
   Genes: SOR1 [YJR159W]

2827. D-Iditol:NAD+ 2-oxidoreductase
   H+ + NADH + L-sorbose => NAD + L-iditol  (cytoplasm)
   Genes: SOR2 [YDL246C]

2828. D-Iditol:NAD+ 2-oxidoreductase
   NAD + L-iditol => H+ + NADH + L-sorbose  (cytoplasm)
   Genes: SOR2 [YDL246C]

2829. L-threonine deaminase
   L-threonine => 2-oxobutanoate + ammonium  (mitochondrion)
   Genes: ILV1 [YER086W]

2830. lanosterol synthase
   (S)-2,3-epoxysqualene => lanosterol  (cytoplasm)
   Genes: ERG7 [YHR072W]

2831. cytochrome P450 lanosterol 14-alpha-demethylase (NADP)
   2 H+ + 3 NADPH + 3 oxygen + lanosterol => formate + 4 H2O + 3 NADP(+) + 4,4-dimethyl-5alpha-cholesta-8,14,24-trien-3beta-ol  (cytoplasm)
   Genes: ERG11 [YHR007C] and NCP1 [YHR042W]

2832. C-14 sterol reductase
   H+ + NADPH + 4,4-dimethyl-5alpha-cholesta-8,14,24-trien-3beta-ol => NADP(+) + 14-demethyllanosterol  (cytoplasm)
   Genes: ERG24 [YNL280C]

2833. C-4 sterol methyl oxidase (4,4-dimethylzymosterol)
   3 H+ + 3 NADPH + 3 oxygen + 14-demethyllanosterol => 4 H2O + 3 NADP(+) + 4beta-methylzymosterol-4alpha-carboxylic acid  (cytoplasm)
   Genes: ERG25 [YGR060W]

2834. C-3 sterol dehydrogenase (4-methylzymosterol)
   NAD + 4beta-methylzymosterol-4alpha-carboxylic acid => H+ + NADH + carbon dioxide + 3-dehydro-4-methylzymosterol  (cytoplasm)
   Genes: ERG26 [YGL001C]

2835. C-3 sterol keto reductase (4-methylzymosterol)
   H+ + NADPH + 3-dehydro-4-methylzymosterol => NADP(+) + 4alpha-methylzymosterol  (cytoplasm)
   Genes: ERG27 [YLR100W]

2836. C-4 methyl sterol oxidase
   H+ + NADPH + oxygen + 4alpha-methylzymosterol => H2O + NADP(+) + zymosterol intermediate 1a  (cytoplasm)
   Genes: ERG25 [YGR060W]

2837. C-4 methyl sterol oxidase
   H+ + NADPH + oxygen + zymosterol intermediate 1a => 2 H2O + NADP(+) + zymosterol intermediate 1b  (cytoplasm)
   Genes: ERG25 [YGR060W]

2838. C-4 methyl sterol oxidase
   H+ + NADPH + oxygen + zymosterol intermediate 1b => H2O + NADP(+) + zymosterol intermediate 1c  (cytoplasm)
   Genes: ERG25 [YGR060W]

2839. lysyl-tRNA synthetase
   ATP + L-lysine + tRNA(Lys) => AMP + diphosphate + Lys-tRNA(Lys)  (mitochondrion)
   Genes: MSK1 [YNL073W]

2840. MIPC synthase
   GDP-alpha-D-mannose + inositol-P-ceramide A (C24) => GDP + mannosylinositol phosphorylceramide A (C24)  (Golgi)
   Genes: CSG2 [YBR036C] and CSH1 [YBR161W]

2841. MIPC synthase
   GDP-alpha-D-mannose + inositol-P-ceramide A (C24) => GDP + mannosylinositol phosphorylceramide A (C24)  (Golgi)
   Genes: CSG2 [YBR036C] and SUR1 [YPL057C]

2842. MIPC synthase
   GDP-alpha-D-mannose + inositol-P-ceramide A (C26) => GDP + mannosylinositol phosphorylceramide A (C26)  (Golgi)
   Genes: CSG2 [YBR036C] and CSH1 [YBR161W]

2843. MIPC synthase
   GDP-alpha-D-mannose + inositol-P-ceramide A (C26) => GDP + mannosylinositol phosphorylceramide A (C26)  (Golgi)
   Genes: CSG2 [YBR036C] and SUR1 [YPL057C]

2844. MIPC synthase
   GDP-alpha-D-mannose + inositol-P-ceramide B' (C24) => GDP + mannosylinositol phosphorylceramide B' (C24)  (Golgi)
   Genes: CSG2 [YBR036C] and CSH1 [YBR161W]

2845. MIPC synthase
   GDP-alpha-D-mannose + inositol-P-ceramide B' (C24) => GDP + mannosylinositol phosphorylceramide B' (C24)  (Golgi)
   Genes: CSG2 [YBR036C] and SUR1 [YPL057C]

2846. MIPC synthase
   GDP-alpha-D-mannose + inositol-P-ceramide B' (C26) => GDP + mannosylinositol phosphorylceramide B' (C26)  (Golgi)
   Genes: CSG2 [YBR036C] and CSH1 [YBR161W]

2847. MIPC synthase
   GDP-alpha-D-mannose + inositol-P-ceramide B' (C26) => GDP + mannosylinositol phosphorylceramide B' (C26)  (Golgi)
   Genes: CSG2 [YBR036C] and SUR1 [YPL057C]

2848. MIPC synthase
   GDP-alpha-D-mannose + inositol-P-ceramide B (C24) => GDP + mannosylinositol phosphorylceramide B (C24)  (Golgi)
   Genes: CSG2 [YBR036C] and CSH1 [YBR161W]

2849. MIPC synthase
   GDP-alpha-D-mannose + inositol-P-ceramide B (C24) => GDP + mannosylinositol phosphorylceramide B (C24)  (Golgi)
   Genes: CSG2 [YBR036C] and SUR1 [YPL057C]

2850. MIPC synthase
   GDP-alpha-D-mannose + inositol-P-ceramide B (C26) => GDP + mannosylinositol phosphorylceramide B (C26)  (Golgi)
   Genes: CSG2 [YBR036C] and CSH1 [YBR161W]

2851. MIPC synthase
   GDP-alpha-D-mannose + inositol-P-ceramide B (C26) => GDP + mannosylinositol phosphorylceramide B (C26)  (Golgi)
   Genes: CSG2 [YBR036C] and SUR1 [YPL057C]

2852. MIPC synthase
   GDP-alpha-D-mannose + inositol-P-ceramide C (C24) => GDP + mannosylinositol phosphorylceramide C (C24)  (Golgi)
   Genes: CSG2 [YBR036C] and CSH1 [YBR161W]

2853. MIPC synthase
   GDP-alpha-D-mannose + inositol-P-ceramide C (C24) => GDP + mannosylinositol phosphorylceramide C (C24)  (Golgi)
   Genes: CSG2 [YBR036C] and SUR1 [YPL057C]

2854. MIPC synthase
   GDP-alpha-D-mannose + inositol-P-ceramide C (C26) => GDP + mannosylinositol phosphorylceramide C (C26)  (Golgi)
   Genes: CSG2 [YBR036C] and CSH1 [YBR161W]

2855. MIPC synthase
   GDP-alpha-D-mannose + inositol-P-ceramide C (C26) => GDP + mannosylinositol phosphorylceramide C (C26)  (Golgi)
   Genes: CSG2 [YBR036C] and SUR1 [YPL057C]

2856. MIPC synthase
   GDP-alpha-D-mannose + inositol-P-ceramide D (C24) => GDP + mannosylinositol phosphorylceramide D (C24)  (Golgi)
   Genes: CSG2 [YBR036C] and CSH1 [YBR161W]

2857. MIPC synthase
   GDP-alpha-D-mannose + inositol-P-ceramide D (C24) => GDP + mannosylinositol phosphorylceramide D (C24)  (Golgi)
   Genes: CSG2 [YBR036C] and SUR1 [YPL057C]

2858. MIPC synthase
   GDP-alpha-D-mannose + inositol-P-ceramide D (C26) => GDP + mannosylinositol phosphorylceramide D (C26)  (Golgi)
   Genes: CSG2 [YBR036C] and CSH1 [YBR161W]

2859. MIPC synthase
   GDP-alpha-D-mannose + inositol-P-ceramide D (C26) => GDP + mannosylinositol phosphorylceramide D (C26)  (Golgi)
   Genes: CSG2 [YBR036C] and SUR1 [YPL057C]

2860. NAD diphosphatase
   NAD + H2O => 2 H+ + AMP + NMN  (peroxisome)
   Genes: NPY1 [YGL067W]

2861. NAD kinase
   NAD + ATP => H+ + NADP(+) + ADP  (cytoplasm)
   Genes: YEF1 [YEL041W]

2862. NAD kinase
   NAD + ATP => H+ + NADP(+) + ADP  (cytoplasm)
   Genes: UTR1 [YJR049C]

2863. NAD kinase
   NAD + ATP => H+ + NADP(+) + ADP  (mitochondrion)
   Genes: YEF1 [YEL041W]

2864. NAD kinase
   NAD + ATP => H+ + NADP(+) + ADP  (mitochondrion)
   Genes: UTR1 [YJR049C]

2865. NAD kinase
   NAD + ATP => H+ + NADP(+) + ADP  (mitochondrion)
   Genes: POS5 [YPL188W]

2866. NAD nucleosidase nuclear
   H2O + NAD => H+ + ADP-ribose + nicotinamide  (nucleus)
   Genes: SIR2 [YDL042C]

2867. NAD nucleosidase nuclear
   H2O + NAD => H+ + ADP-ribose + nicotinamide  (nucleus)
   Genes: HST4 [YDR191W]

2868. NAD nucleosidase nuclear
   H2O + NAD => H+ + ADP-ribose + nicotinamide  (nucleus)
   Genes: HST1 [YOL068C]

2869. NAD nucleosidase nuclear
   H2O + NAD => H+ + ADP-ribose + nicotinamide  (nucleus)
   Genes: HST3 [YOR025W]

2870. NAD nucleosidase nuclear
   H2O + NAD => H+ + ADP-ribose + nicotinamide  (nucleus)
   Genes: HST2 [YPL015C]

2871. NADH kinase
   NADH + ATP => H+ + NADPH + ADP  (cytoplasm)
   Genes: YEF1 [YEL041W]

2872. NADH kinase
   NADH + ATP => H+ + NADPH + ADP  (cytoplasm)
   Genes: UTR1 [YJR049C]

2873. NADH kinase mitochondrial
   NADH + ATP => H+ + NADPH + ADP  (mitochondrion)
   Genes: YEF1 [YEL041W]

2874. NADH kinase mitochondrial
   NADH + ATP => H+ + NADPH + ADP  (mitochondrion)
   Genes: UTR1 [YJR049C]

2875. NADH kinase mitochondrial
   NADH + ATP => H+ + NADPH + ADP  (mitochondrion)
   Genes: POS5 [YPL188W]

2876. NADH:ubiquinone oxidoreductase
   H+ + NADH + ubiquinone-6 => NAD + ubiquinol-6  (mitochondrion)
   Genes: NDI1 [YML120C]

2877. NAPRtase
   H+ + nicotinate + PRPP => diphosphate + nicotinic acid D-ribonucleotide  (mitochondrion)
   Genes: NPT1 [YOR209C]

2878. nicotinamide-nucleotide adenylyltransferase
   ATP + H+ + NMN => diphosphate + NAD  (nucleus)
   Genes: NMA2 [YGR010W]

2879. nicotinamide-nucleotide adenylyltransferase
   ATP + H+ + NMN => diphosphate + NAD  (nucleus)
   Genes: NMA1 [YLR328W]

2880. nicotinate-nucleotide diphosphorylase (carboxylating)
   2 H+ + PRPP + quinolinate => carbon dioxide + diphosphate + nicotinic acid D-ribonucleotide  (mitochondrion)
   Genes: BNA6 [YFR047C]

2881. nucleoside diphosphatase
   H2O + ADP => H+ + phosphate + AMP  (cytoplasm)
   Genes: YND1 [YER005W]

2882. nucleoside diphosphatase
   H2O + GDP => H+ + phosphate + GMP  (cytoplasm)
   Genes: YND1 [YER005W]

2883. nucleoside diphosphatase
   UDP + H2O => H+ + phosphate + UMP  (cytoplasm)
   Genes: YND1 [YER005W]

2884. nucleoside diphosphatase
   H2O + UDP => H+ + phosphate + UMP  (Golgi)
   Genes: GDA1 [YEL042W]

2885. nucleoside diphosphate kinase
   ATP + GDP => ADP + GTP  (cytoplasm)
   Genes: YNK1 [YKL067W]

2886. nucleoside triphosphatase
   H2O + GTP => H+ + phosphate + GDP  (cytoplasm)
   Genes: FUN12 [YAL035W]

2887. nucleoside triphosphatase
   H2O + GTP => H+ + phosphate + GDP  (cytoplasm)
   Genes: DNM1 [YLL001W]

2888. nucleoside triphosphatase
   H2O + GTP => H+ + phosphate + GDP  (cytoplasm)
   Genes: YND1 [YER005W]

2889. nucleoside-diphosphatase (GDP), Golgi
   GDP + H2O => H+ + phosphate + GMP  (Golgi)
   Genes: GDA1 [YEL042W]

2890. nucleoside-diphosphate kinase (ATP:UDP)
   UDP + ATP => ADP + UTP  (cytoplasm)
   Genes: YNK1 [YKL067W]

2891. phenylalanyl-tRNA synthetase
   ATP + L-phenylalanine + tRNA(Phe) => AMP + diphosphate + Phe-tRNA(Phe)  (mitochondrion)
   Genes: MSF1 [YPR047W]

2892. porphobilinogen synthase
   2 5-aminolevulinate => H+ + 2 H2O + porphobilinogen  (cytoplasm)
   Genes: HEM2 [YGL040C]

2893. hydroxymethylbilane synthase
   H2O + 4 porphobilinogen => 4 ammonium + preuroporphyrinogen  (cytoplasm)
   Genes: HEM3 [YDL205C]

2894. uroporphyrinogen-III synthase
   preuroporphyrinogen => H2O + uroporphyrinogen III  (cytoplasm)
   Genes: HEM4 [YOR278W]

2895. uroporphyrinogen decarboxylase (uroporphyrinogen III)
   4 H+ + uroporphyrinogen III => 4 carbon dioxide + coproporphyrinogen III  (cytoplasm)
   Genes: HEM12 [YDR047W]

2896. coproporphyrinogen oxidase (O2 required)
   2 H+ + oxygen + coproporphyrinogen III => 2 H2O + 2 carbon dioxide + protoporphyrinogen  (cytoplasm)
   Genes: HEM13 [YDR044W]

2897. proline oxidase (NAD)
   FAD + L-proline => 1-pyrroline-5-carboxylate + FADH2  (mitochondrion)
   Genes: PUT1 [YLR142W]

2898. protoporphyrinogen oxidase
   3 oxygen + 2 protoporphyrinogen => 6 H2O + 2 protoporphyrin  (mitochondrion)
   Genes: HEM14 [YER014W]

2899. ferrochelatase
   iron(2+) + protoporphyrin => 2 H+ + ferroheme b  (mitochondrion)
   Genes: HEM15 [YOR176W]

2900. Heme O synthase
   H2O + ferroheme b + farnesyl diphosphate => diphosphate + heme o  (mitochondrion)
   Genes: COX10 [YPL172C]

2901. heme O monooxygenase
   NADH + oxygen + heme o => H2O + NAD + heme a  (mitochondrion)
   Genes: COX15 [YER141W]

2902. heme O monooxygenase
   NADH + oxygen + heme o => H2O + NAD + heme a  (mitochondrion)
   Genes: ARH1 [YDR376W] and YAH1 [YPL252C]

2903. Cytochrome c apocytochrome-c-lyase
   ferroheme b + Apocytochrome c => Cytochrome c  (mitochondrion)
   Genes: CYC3 [YAL039C]

2904. Cytochrome c apocytochrome-c-lyase
   Cytochrome c => ferroheme b + Apocytochrome c  (mitochondrion)
   Genes: CYC3 [YAL039C]

2905. Cytochrome c apocytochrome-c-lyase
   ferroheme b + Apocytochrome c => Cytochrome c  (mitochondrion)
   Genes: CYT2 [YKL087C]

2906. Cytochrome c apocytochrome-c-lyase
   Cytochrome c => ferroheme b + Apocytochrome c  (mitochondrion)
   Genes: CYT2 [YKL087C]

2907. purine-nucleoside phosphorylase
   phosphate + nicotinamide ribose => H+ + nicotinamide + alpha-D-ribose 1-phosphate(2-)  (cytoplasm)
   Genes: URH1 [YDR400W] and MEU1 [YLR017W] and PNP1 [YLR209C]

2908. riboflavin kinase
   ATP + riboflavin => H+ + ADP + FMN  (mitochondrion)
   Genes: FMN1 [YDR236C]

2909. FMN adenylyltransferase
   H+ + ATP + FMN => diphosphate + FAD  (mitochondrion)
   Genes: FAD1 [YDL045C]

2910. ribonucleotide reductase
   ADP + TRX1 => H2O + dADP + TRX1 disulphide  (nucleus)
   Genes: RNR1 [YER070W]

2911. ribonucleotide reductase
   ADP + TRX1 => H2O + dADP + TRX1 disulphide  (nucleus)
   Genes: RNR4 [YGR180C]

2912. ribonucleotide reductase
   ADP + TRX1 => H2O + dADP + TRX1 disulphide  (nucleus)
   Genes: RNR3 [YIL066C]

2913. ribonucleotide reductase
   ADP + TRX1 => H2O + dADP + TRX1 disulphide  (nucleus)
   Genes: RNR2 [YJL026W]

2914. ribonucleotide reductase
   TRX1 + CDP => H2O + TRX1 disulphide + dCDP  (nucleus)
   Genes: RNR1 [YER070W]

2915. ribonucleotide reductase
   TRX1 + CDP => H2O + TRX1 disulphide + dCDP  (nucleus)
   Genes: RNR4 [YGR180C]

2916. ribonucleotide reductase
   TRX1 + CDP => H2O + TRX1 disulphide + dCDP  (nucleus)
   Genes: RNR3 [YIL066C]

2917. ribonucleotide reductase
   TRX1 + CDP => H2O + TRX1 disulphide + dCDP  (nucleus)
   Genes: RNR2 [YJL026W]

2918. ribonucleotide reductase
   TRX1 + GDP => H2O + TRX1 disulphide + dGDP  (nucleus)
   Genes: RNR1 [YER070W]

2919. ribonucleotide reductase
   TRX1 + GDP => H2O + TRX1 disulphide + dGDP  (nucleus)
   Genes: RNR4 [YGR180C]

2920. ribonucleotide reductase
   TRX1 + GDP => H2O + TRX1 disulphide + dGDP  (nucleus)
   Genes: RNR3 [YIL066C]

2921. ribonucleotide reductase
   TRX1 + GDP => H2O + TRX1 disulphide + dGDP  (nucleus)
   Genes: RNR2 [YJL026W]

2922. ribosylnicotinamide kinase
   ATP + nicotinamide ribose => H+ + ADP + NMN  (cytoplasm)
   Genes: NRK1 [YNL129W]

2923. nicotinamide-nucleotide adenylyltransferase
   H+ + ATP + NMN => NAD + diphosphate  (cytoplasm)
   Genes: POF1 [YCL047C]

2924. nicotinamide-nucleotide adenylyltransferase
   H+ + ATP + NMN => NAD + diphosphate  (cytoplasm)
   Genes: NMA1 [YLR328W]

2925. squalene epoxidase (NAD)
   H+ + oxygen + NADH + squalene => H2O + (S)-2,3-epoxysqualene + NAD  (endoplasmic reticulum)
   Genes: ERG1 [YGR175C]

2926. squalene epoxidase (NADP)
   H+ + NADPH + oxygen + squalene => NADP(+) + H2O + (S)-2,3-epoxysqualene  (endoplasmic reticulum)
   Genes: ERG1 [YGR175C]

2927. sucrose hydrolyzing enxyme
   H2O + sucrose => D-glucose + D-fructose  (extracellular)
   Genes: SUC2 [YIL162W]

2928. thiamin diphosphatase
   2 H2O + TDP => 2 phosphate + H+ + thiamine  (extracellular)
   Genes: PHO3 [YBR092C]

2929. thiamin phosphatase
   H2O + TMP => phosphate + thiamine  (extracellular)
   Genes: PHO3 [YBR092C]

2930. thioredoxin
   TRX1 + hydrogen peroxide => 2 H2O + TRX1 disulphide  (nucleus)
   Genes: TRX2 [YGR209C] and DOT5 [YIL010W]

2931. thioredoxin
   TRX1 + hydrogen peroxide => 2 H2O + TRX1 disulphide  (nucleus)
   Genes: DOT5 [YIL010W] and TRX1 [YLR043C]

2932. threonyl-tRNA synthetase
   ATP + L-threonine + tRNA(Thr) => AMP + diphosphate + Thr-tRNA(Thr)  (mitochondrion)
   Genes: MST1 [YKL194C]

2933. trans-pentaprenyltranstransferase
   isopentenyl diphosphate + pentaprenyl diphosphate => diphosphate + hexaprenyl diphosphate  (mitochondrion)
   Genes: COQ1 [YBR003W]

2934. tryptophanyl-tRNA synthetase
   ATP + L-tryptophan + tRNA(Trp) => AMP + diphosphate + Trp-tRNA(Trp)  (mitochondrion)
   Genes: MSW1 [YDR268W]

2935. tyrosyl-tRNA synthetase
   ATP + L-tyrosine + tRNA(Tyr) => AMP + diphosphate + Tyr-tRNA(Tyr)  (mitochondrion)
   Genes: MSY1 [YPL097W]

2936. UMP kinase
   ATP + UMP => ADP + UDP  (nucleus)
   Genes: URA6 [YKL024C]

2937. uridylate kinase (dUMP)
   ATP + dUMP => ADP + dUDP  (nucleus)
   Genes: URA6 [YKL024C]

2938. xylose reductase
   H+ + NADPH + D-xylose => NADP(+) + xylitol  (cytoplasm)
   Genes: GRE3 [YHR104W]

2939. 5'-nucleotidase (AMP)
   H2O + AMP => phosphate + adenosine  (cytoplasm)

2940. 5-formyltetrahydrofolate:10-formyltetrahydrofolate isomerase
   H2O + ATP + 5-formyltetrahydrofolic acid => H+ + phosphate + ADP + 10-formyl-THF  (cytoplasm)
   Genes: FAU1 [YER183C]

2941. bicarbonate formation
   H2O + carbon dioxide <=> H+ + bicarbonate  (mitochondrion)

2942. threonylcarbamoyladenylate synthase in mitochondrion
   ATP + bicarbonate + L-threonine => H2O + diphosphate + TC-AMP  (mitochondrion)

2943. bicarbonate formation
   H2O + carbon dioxide <=> H+ + bicarbonate  (nucleus)

2944. bicarbonate formation
   H2O + carbon dioxide => H+ + bicarbonate  (cytoplasm)
   Genes: NCE103 [YNL036W]

2945. bicarbonate formation
   H+ + bicarbonate => H2O + carbon dioxide  (cytoplasm)
   Genes: NCE103 [YNL036W]

2946. bicarbonate formation
   H2O + carbon dioxide <=> H+ + bicarbonate  (extracellular)

2947. CMP nucleosidase
   H2O + CMP => cytosine + ribose-5-phosphate  (cytoplasm)

2948. cytosine deaminase
   H+ + H2O + cytosine => ammonium + uracil  (cytoplasm)
   Genes: FCY1 [YPR062W]

2949. cytidylate kinase (CMP)
   CMP + ATP => ADP + CDP  (cytoplasm)

2950. ATP deamination
   H+ + H2O + ATP => ammonium + ITP  (cytoplasm)

2951. nucleoside triphosphatase
   H2O + ITP => H+ + phosphate + IDP  (cytoplasm)
   Genes: YND1 [YER005W]

2952. nucleoside diphosphatase
   H2O + IDP => H+ + phosphate + IMP  (cytoplasm)
   Genes: YND1 [YER005W]

2953. nucleoside diphosphate kinase
   ATP + IDP => ADP + ITP  (cytoplasm)
   Genes: YNK1 [YKL067W]

2954. ADP deamination
   H+ + H2O + ADP => ammonium + IDP  (cytoplasm)

2955. PS decarboxylase (1-16:0, 2-16:1), mitochondrial membrane
   H+ + phosphatidyl-L-serine (1-16:0, 2-16:1) => carbon dioxide + phosphatidylethanolamine (1-16:0, 2-16:1)  (mitochondrial membrane)
   Genes: PSD1 [YNL169C]

2956. PS decarboxylase (1-16:1, 2-16:1), mitochondrial membrane
   H+ + phosphatidyl-L-serine (1-16:1, 2-16:1) => carbon dioxide + phosphatidylethanolamine (1-16:1, 2-16:1)  (mitochondrial membrane)
   Genes: PSD1 [YNL169C]

2957. PS decarboxylase (1-18:0, 2-16:1), mitochondrial membrane
   H+ + phosphatidyl-L-serine (1-18:0, 2-16:1) => carbon dioxide + phosphatidylethanolamine (1-18:0, 2-16:1)  (mitochondrial membrane)
   Genes: PSD1 [YNL169C]

2958. PS decarboxylase (1-18:1, 2-16:1), mitochondrial membrane
   H+ + phosphatidyl-L-serine (1-18:1, 2-16:1) => carbon dioxide + phosphatidylethanolamine (1-18:1, 2-16:1)  (mitochondrial membrane)
   Genes: PSD1 [YNL169C]

2959. PS decarboxylase (1-16:0, 2-18:1), mitochondrial membrane
   H+ + phosphatidyl-L-serine (1-16:0, 2-18:1) => carbon dioxide + phosphatidylethanolamine (1-16:0, 2-18:1)  (mitochondrial membrane)
   Genes: PSD1 [YNL169C]

2960. PS decarboxylase (1-16:1, 2-18:1), mitochondrial membrane
   H+ + phosphatidyl-L-serine (1-16:1, 2-18:1) => carbon dioxide + phosphatidylethanolamine (1-16:1, 2-18:1)  (mitochondrial membrane)
   Genes: PSD1 [YNL169C]

2961. PS decarboxylase (1-18:0, 2-18:1), mitochondrial membrane
   H+ + phosphatidyl-L-serine (1-18:0, 2-18:1) => carbon dioxide + phosphatidylethanolamine (1-18:0, 2-18:1)  (mitochondrial membrane)
   Genes: PSD1 [YNL169C]

2962. PS decarboxylase (1-18:1, 2-18:1), mitochondrial membrane
   H+ + phosphatidyl-L-serine (1-18:1, 2-18:1) => carbon dioxide + phosphatidylethanolamine (1-18:1, 2-18:1)  (mitochondrial membrane)
   Genes: PSD1 [YNL169C]

2963. PS decarboxylase (1-16:0, 2-16:1), Golgi membrane
   phosphatidyl-L-serine (1-16:0, 2-16:1) + H+ => carbon dioxide + phosphatidylethanolamine (1-16:0, 2-16:1)  (Golgi membrane)
   Genes: PSD2 [YGR170W]

2964. PS decarboxylase (1-16:1, 2-16:1), Golgi membrane
   H+ + phosphatidyl-L-serine (1-16:1, 2-16:1) => carbon dioxide + phosphatidylethanolamine (1-16:1, 2-16:1)  (Golgi membrane)
   Genes: PSD2 [YGR170W]

2965. PS decarboxylase (1-18:0, 2-16:1), Golgi membrane
   H+ + phosphatidyl-L-serine (1-18:0, 2-16:1) => carbon dioxide + phosphatidylethanolamine (1-18:0, 2-16:1)  (Golgi membrane)
   Genes: PSD2 [YGR170W]

2966. PS decarboxylase (1-18:1, 2-16:1), Golgi membrane
   H+ + phosphatidyl-L-serine (1-18:1, 2-16:1) => carbon dioxide + phosphatidylethanolamine (1-18:1, 2-16:1)  (Golgi membrane)
   Genes: PSD2 [YGR170W]

2967. PS decarboxylase (1-16:0, 2-18:1), Golgi membrane
   H+ + phosphatidyl-L-serine (1-16:0, 2-18:1) => carbon dioxide + phosphatidylethanolamine (1-16:0, 2-18:1)  (Golgi membrane)
   Genes: PSD2 [YGR170W]

2968. PS decarboxylase (1-16:1, 2-18:1), Golgi membrane
   H+ + phosphatidyl-L-serine (1-16:1, 2-18:1) => carbon dioxide + phosphatidylethanolamine (1-16:1, 2-18:1)  (Golgi membrane)
   Genes: PSD2 [YGR170W]

2969. PS decarboxylase (1-18:0, 2-18:1), Golgi membrane
   H+ + phosphatidyl-L-serine (1-18:0, 2-18:1) => carbon dioxide + phosphatidylethanolamine (1-18:0, 2-18:1)  (Golgi membrane)
   Genes: PSD2 [YGR170W]

2970. PS decarboxylase (1-18:1, 2-18:1), Golgi membrane
   H+ + phosphatidyl-L-serine (1-18:1, 2-18:1) => carbon dioxide + phosphatidylethanolamine (1-18:1, 2-18:1)  (Golgi membrane)
   Genes: PSD2 [YGR170W]

2971. PS decarboxylase (1-16:0, 2-16:1), vacuolar membrane
   phosphatidyl-L-serine (1-16:0, 2-16:1) + H+ => carbon dioxide + phosphatidylethanolamine (1-16:0, 2-16:1)  (vacuolar membrane)
   Genes: PSD2 [YGR170W]

2972. PS decarboxylase (1-16:1, 2-16:1), vacuolar membrane
   H+ + phosphatidyl-L-serine (1-16:1, 2-16:1) => carbon dioxide + phosphatidylethanolamine (1-16:1, 2-16:1)  (vacuolar membrane)
   Genes: PSD2 [YGR170W]

2973. PS decarboxylase (1-18:0, 2-16:1), vacuolar membrane
   H+ + phosphatidyl-L-serine (1-18:0, 2-16:1) => carbon dioxide + phosphatidylethanolamine (1-18:0, 2-16:1)  (vacuolar membrane)
   Genes: PSD2 [YGR170W]

2974. PS decarboxylase (1-18:1, 2-16:1), vacuolar membrane
   H+ + phosphatidyl-L-serine (1-18:1, 2-16:1) => carbon dioxide + phosphatidylethanolamine (1-18:1, 2-16:1)  (vacuolar membrane)
   Genes: PSD2 [YGR170W]

2975. PS decarboxylase (1-16:0, 2-18:1), vacuolar membrane
   H+ + phosphatidyl-L-serine (1-16:0, 2-18:1) => carbon dioxide + phosphatidylethanolamine (1-16:0, 2-18:1)  (vacuolar membrane)
   Genes: PSD2 [YGR170W]

2976. PS decarboxylase (1-16:1, 2-18:1), vacuolar membrane
   H+ + phosphatidyl-L-serine (1-16:1, 2-18:1) => carbon dioxide + phosphatidylethanolamine (1-16:1, 2-18:1)  (vacuolar membrane)
   Genes: PSD2 [YGR170W]

2977. PS decarboxylase (1-18:0, 2-18:1), vacuolar membrane
   H+ + phosphatidyl-L-serine (1-18:0, 2-18:1) => carbon dioxide + phosphatidylethanolamine (1-18:0, 2-18:1)  (vacuolar membrane)
   Genes: PSD2 [YGR170W]

2978. PS decarboxylase (1-18:1, 2-18:1), vacuolar membrane
   H+ + phosphatidyl-L-serine (1-18:1, 2-18:1) => carbon dioxide + phosphatidylethanolamine (1-18:1, 2-18:1)  (vacuolar membrane)
   Genes: PSD2 [YGR170W]

2979. phosphatidylinositol 4-kinase (1-16:0, 2-16:1), vacuolar membrane
   1-phosphatidyl-1D-myo-inositol (1-16:0, 2-16:1) + ATP => H+ + ADP + 1-phosphatidyl-1D-myo-inositol 4-phosphate (1-16:0, 2-16:1)  (vacuolar membrane)
   Genes: LSB6 [YJL100W]

2980. phosphatidylinositol 4-kinase (1-16:1, 2-16:1), vacuolar membrane
   ATP + 1-phosphatidyl-1D-myo-inositol (1-16:1, 2-16:1) => H+ + ADP + 1-phosphatidyl-1D-myo-inositol 4-phosphate (1-16:1, 2-16:1)  (vacuolar membrane)
   Genes: LSB6 [YJL100W]

2981. phosphatidylinositol 4-kinase (1-18:0, 2-16:1), vacuolar membrane
   ATP + 1-phosphatidyl-1D-myo-inositol (1-18:0, 2-16:1) => H+ + ADP + 1-phosphatidyl-1D-myo-inositol 4-phosphate (1-18:0, 2-16:1)  (vacuolar membrane)
   Genes: LSB6 [YJL100W]

2982. phosphatidylinositol 4-kinase (1-18:1, 2-16:1), vacuolar membrane
   ATP + 1-phosphatidyl-1D-myo-inositol (1-18:1, 2-16:1) => H+ + ADP + 1-phosphatidyl-1D-myo-inositol 4-phosphate (1-18:1, 2-16:1)  (vacuolar membrane)
   Genes: LSB6 [YJL100W]

2983. phosphatidylinositol 4-kinase (1-16:0, 2-18:1), vacuolar membrane
   ATP + 1-phosphatidyl-1D-myo-inositol (1-16:0, 2-18:1) => H+ + ADP + 1-phosphatidyl-1D-myo-inositol 4-phosphate (1-16:0, 2-18:1)  (vacuolar membrane)
   Genes: LSB6 [YJL100W]

2984. phosphatidylinositol 4-kinase (1-16:1, 2-18:1), vacuolar membrane
   ATP + 1-phosphatidyl-1D-myo-inositol (1-16:1, 2-18:1) => H+ + ADP + 1-phosphatidyl-1D-myo-inositol 4-phosphate (1-16:1, 2-18:1)  (vacuolar membrane)
   Genes: LSB6 [YJL100W]

2985. phosphatidylinositol 4-kinase (1-18:0, 2-18:1), vacuolar membrane
   ATP + 1-phosphatidyl-1D-myo-inositol (1-18:0, 2-18:1) => H+ + ADP + 1-phosphatidyl-1D-myo-inositol 4-phosphate (1-18:0, 2-18:1)  (vacuolar membrane)
   Genes: LSB6 [YJL100W]

2986. phosphatidylinositol 4-kinase (1-18:1, 2-18:1), vacuolar membrane
   ATP + 1-phosphatidyl-1D-myo-inositol (1-18:1, 2-18:1) => H+ + ADP + 1-phosphatidyl-1D-myo-inositol 4-phosphate (1-18:1, 2-18:1)  (vacuolar membrane)
   Genes: LSB6 [YJL100W]

2987. phosphatidylinositol 4-kinase (1-16:0, 2-16:1), nucleus
   ATP + 1-phosphatidyl-1D-myo-inositol (1-16:0, 2-16:1) => H+ + ADP + 1-phosphatidyl-1D-myo-inositol 4-phosphate (1-16:0, 2-16:1)  (nucleus)
   Genes: PIK1 [YNL267W]

2988. PI 4-P 5-kinase (1-16:0, 2-16:1), nucleus
   ATP + 1-phosphatidyl-1D-myo-inositol 4-phosphate (1-16:0, 2-16:1) => H+ + ADP + 1-phosphatidyl-1D-myo-inositol 4,5-bisphosphate (1-16:0, 2-16:1)  (nucleus)
   Genes: MSS4 [YDR208W]

2989. PI 4,5-P2 phospholipase C (1-16:0, 2-16:1), nucleus
   H2O + 1-phosphatidyl-1D-myo-inositol 4,5-bisphosphate (1-16:0, 2-16:1) => H+ + 1D-myo-inositol 1,4,5-trisphosphate + diglyceride (1-16:0, 2-16:1)  (nucleus)
   Genes: PLC1 [YPL268W]

2990. inositol-1,4,5-triphosphate 6-kinase, nucleus
   ATP + H+ + 1D-myo-inositol 1,4,5-trisphosphate => ADP + 1D-myo-inositol 1,4,5,6-tetrakisphosphate  (nucleus)
   Genes: ARG82 [YDR173C]

2991. inositol-1,4,5,6- tetrakisphosphate 3-kinase, nucleus
   ATP + H+ + 1D-myo-inositol 1,4,5,6-tetrakisphosphate => ADP + myo-inositol 1,3,4,5,6-pentakisphosphate  (nucleus)
   Genes: ARG82 [YDR173C]

2992. inositol-1,3,4,5,6-pentakisphosphate 2-kinase
   ATP + H+ + myo-inositol 1,3,4,5,6-pentakisphosphate => ADP + myo-inositol hexakisphosphate  (nucleus)
   Genes: IPK1 [YDR315C]

2993. inositol-1,4,5-trisphosphate 3-kinase, nucleus
   ATP + H+ + 1D-myo-inositol 1,4,5-trisphosphate => ADP + 1D-myo-inositol 1,3,4,5-tetrakisphosphate  (nucleus)
   Genes: ARG82 [YDR173C]

2994. inositol-1,3,4,5-triphosphate 6-kinase, nucleus
   ATP + H+ + 1D-myo-inositol 1,3,4,5-tetrakisphosphate => ADP + myo-inositol 1,3,4,5,6-pentakisphosphate  (nucleus)
   Genes: ARG82 [YDR173C]

2995. phosphatidylinositol 4-kinase (1-16:1, 2-16:1), nucleus
   ATP + 1-phosphatidyl-1D-myo-inositol (1-16:1, 2-16:1) => H+ + ADP + 1-phosphatidyl-1D-myo-inositol 4-phosphate (1-16:1, 2-16:1)  (nucleus)
   Genes: PIK1 [YNL267W]

2996. PI 4-P 5-kinase (1-16:1, 2-16:1), nucleus
   ATP + 1-phosphatidyl-1D-myo-inositol 4-phosphate (1-16:1, 2-16:1) => H+ + ADP + 1-phosphatidyl-1D-myo-inositol 4,5-bisphosphate (1-16:1, 2-16:1)  (nucleus)
   Genes: MSS4 [YDR208W]

2997. PI 4,5-P2 phospholipase C (1-16:1, 2-16:1), nucleus
   H2O + 1-phosphatidyl-1D-myo-inositol 4,5-bisphosphate (1-16:1, 2-16:1) => H+ + 1D-myo-inositol 1,4,5-trisphosphate + diglyceride (1-16:1, 2-16:1)  (nucleus)
   Genes: PLC1 [YPL268W]

2998. phosphatidylinositol 4-kinase (1-18:0, 2-16:1), nucleus
   ATP + 1-phosphatidyl-1D-myo-inositol (1-18:0, 2-16:1) => H+ + ADP + 1-phosphatidyl-1D-myo-inositol 4-phosphate (1-18:0, 2-16:1)  (nucleus)
   Genes: PIK1 [YNL267W]

2999. PI 4-P 5-kinase (1-18:0, 2-16:1), nucleus
   ATP + 1-phosphatidyl-1D-myo-inositol 4-phosphate (1-18:0, 2-16:1) => H+ + ADP + 1-phosphatidyl-1D-myo-inositol 4,5-bisphosphate (1-18:0, 2-16:1)  (nucleus)
   Genes: MSS4 [YDR208W]

3000. PI 4,5-P2 phospholipase C (1-18:0, 2-16:1), nucleus
   H2O + 1-phosphatidyl-1D-myo-inositol 4,5-bisphosphate (1-18:0, 2-16:1) => H+ + 1D-myo-inositol 1,4,5-trisphosphate + diglyceride (1-18:0, 2-16:1)  (nucleus)
   Genes: PLC1 [YPL268W]

3001. phosphatidylinositol 4-kinase (1-18:1, 2-16:1), nucleus
   ATP + 1-phosphatidyl-1D-myo-inositol (1-18:1, 2-16:1) => H+ + ADP + 1-phosphatidyl-1D-myo-inositol 4-phosphate (1-18:1, 2-16:1)  (nucleus)
   Genes: PIK1 [YNL267W]

3002. PI 4-P 5-kinase (1-18:1, 2-16:1), nucleus
   ATP + 1-phosphatidyl-1D-myo-inositol 4-phosphate (1-18:1, 2-16:1) => H+ + ADP + 1-phosphatidyl-1D-myo-inositol 4,5-bisphosphate (1-18:1, 2-16:1)  (nucleus)
   Genes: MSS4 [YDR208W]

3003. PI 4,5-P2 phospholipase C (1-18:1, 2-16:1), nucleus
   H2O + 1-phosphatidyl-1D-myo-inositol 4,5-bisphosphate (1-18:1, 2-16:1) => H+ + 1D-myo-inositol 1,4,5-trisphosphate + diglyceride (1-18:1, 2-16:1)  (nucleus)
   Genes: PLC1 [YPL268W]

3004. phosphatidylinositol 4-kinase (1-16:0, 2-18:1), nucleus
   ATP + 1-phosphatidyl-1D-myo-inositol (1-16:0, 2-18:1) => H+ + ADP + 1-phosphatidyl-1D-myo-inositol 4-phosphate (1-16:0, 2-18:1)  (nucleus)
   Genes: PIK1 [YNL267W]

3005. PI 4-P 5-kinase (1-16:0, 2-18:1), nucleus
   ATP + 1-phosphatidyl-1D-myo-inositol 4-phosphate (1-16:0, 2-18:1) => H+ + ADP + 1-phosphatidyl-1D-myo-inositol 4,5-bisphosphate (1-16:0, 2-18:1)  (nucleus)
   Genes: MSS4 [YDR208W]

3006. PI 4,5-P2 phospholipase C (1-16:0, 2-18:1), nucleus
   H2O + 1-phosphatidyl-1D-myo-inositol 4,5-bisphosphate (1-16:0, 2-18:1) => H+ + 1D-myo-inositol 1,4,5-trisphosphate + diglyceride (1-16:0, 2-18:1)  (nucleus)
   Genes: PLC1 [YPL268W]

3007. phosphatidylinositol 4-kinase (1-16:1, 2-18:1), nucleus
   ATP + 1-phosphatidyl-1D-myo-inositol (1-16:1, 2-18:1) => H+ + ADP + 1-phosphatidyl-1D-myo-inositol 4-phosphate (1-16:1, 2-18:1)  (nucleus)
   Genes: PIK1 [YNL267W]

3008. PI 4-P 5-kinase (1-16:1, 2-18:1), nucleus
   ATP + 1-phosphatidyl-1D-myo-inositol 4-phosphate (1-16:1, 2-18:1) => H+ + ADP + 1-phosphatidyl-1D-myo-inositol 4,5-bisphosphate (1-16:1, 2-18:1)  (nucleus)
   Genes: MSS4 [YDR208W]

3009. PI 4,5-P2 phospholipase C (1-16:1, 2-18:1), nucleus
   H2O + 1-phosphatidyl-1D-myo-inositol 4,5-bisphosphate (1-16:1, 2-18:1) => H+ + 1D-myo-inositol 1,4,5-trisphosphate + diglyceride (1-16:1, 2-18:1)  (nucleus)
   Genes: PLC1 [YPL268W]

3010. phosphatidylinositol 4-kinase (1-18:0, 2-18:1), nucleus
   ATP + 1-phosphatidyl-1D-myo-inositol (1-18:0, 2-18:1) => H+ + ADP + 1-phosphatidyl-1D-myo-inositol 4-phosphate (1-18:0, 2-18:1)  (nucleus)
   Genes: PIK1 [YNL267W]

3011. PI 4-P 5-kinase (1-18:0, 2-18:1), nucleus
   ATP + 1-phosphatidyl-1D-myo-inositol 4-phosphate (1-18:0, 2-18:1) => H+ + ADP + 1-phosphatidyl-1D-myo-inositol 4,5-bisphosphate (1-18:0, 2-18:1)  (nucleus)
   Genes: MSS4 [YDR208W]